# Cardiolipin Biosynthesis CL(a-13:0/i-15:0/i-13:0/18:2(9Z,11Z)) (SMP0046348, PW047254)

Organism: Homo sapiens
Category: Disease

## Summary
Cardiolipin (CL) is an important component of the inner mitochondrial membrane where it constitutes about 20% of the total lipid composition. It is essential for the optimal function of numerous enzymes that are involved in mitochondrial energy metabolism. (Wikipedia) Cardiolipin biosynthesis occurs mainly in the mitochondria, but there also exists an alternative synthesis route for CDP-diacylglycerol that takes place in the endoplasmic reticulum. This second route may supplement this pathway. All membrane-localized enzymes are coloured dark green in the image. First, dihydroxyacetone phosphate (or glycerone phosphate) from glycolysis is used by the cytosolic enzyme glycerol-3-phosphate dehydrogenase [NAD(+)] to synthesize sn-glycerol 3-phosphate. Second, the mitochondrial outer membrane enzyme glycerol-3-phosphate acyltransferase esterifies an acyl-group to the sn-1 position of sn-glycerol 3-phosphate to form 1-acyl-sn-glycerol 3-phosphate (lysophosphatidic acid or LPA). Third, the enzyme 1-acyl-sn-glycerol-3-phosphate acyltransferase converts LPA into phosphatidic acid (PA or 1,2-diacyl-sn-glycerol 3-phosphate) by esterifying an acyl-group to the sn-2 position of the glycerol backbone. PA is then transferred to the inner mitochondrial membrane to continue cardiolipin synthesis. Fourth, magnesium-dependent phosphatidate cytidylyltransferase catalyzes the conversion of PA into CDP-diacylglycerol. Fifth, CDP-diacylglycerol--glycerol-3-phosphate 3-phosphatidyltransferase synthesizes phosphatidylglycerophosphate (PGP). Sixth, phosphatidylglycerophosphatase and protein-tyrosine phosphatase dephosphorylates PGP to form phosphatidylglycerol (PG). Last, cardiolipin synthase catalyzes the synthesis of cardiolipin by transferring a phosphatidyl group from a second CDP-diacylglycerol to PG. It requires a divalent metal cation cofactor. Newly synthesized cardiolipins undergo remodeling, a process carried out by the enzyme tafazzin. A mutated tafazzin gene disrupts this post-synthetic remodeling and causes Barth syndrome (BTHS), an X-linked human disease (PMID: 16973164). BTHS patients seem to lack acyl specificity and consequently, many potential cardiolipin species can exist (PMID: 16226238).

## Proteins
Phosphatidate cytidylyltransferase 2 (CDS2, O95674); Cardiolipin synthase (CRLS1, Q9UJA2); CDP-diacylglycerol--glycerol-3-phosphate 3-phosphatidyltransferase, mitochondrial (PGS1, Q32NB8); Glycerol-3-phosphate acyltransferase 1, mitochondrial (GPAM, Q9HCL2); Glycerol-3-phosphate dehydrogenase [NAD(+)], cytoplasmic (GPD1, P21695); Phosphatidylglycerophosphatase and protein-tyrosine phosphatase 1 (PTPMT1, Q8WUK0); 1-acyl-sn-glycerol-3-phosphate acyltransferase epsilon (AGPAT5, Q9NUQ2)

## Metabolites
Anteisotridecanoyl-CoA; CDP-DG(a-13:0/i-15:0); CDP-DG(i-13:0/18:2(9Z,11Z)); CL(a-13:0/i-15:0/i-13:0/18:2(9Z,11Z)); Coenzyme A; Cytidine monophosphate; Cytidine triphosphate; Dihydroxyacetone phosphate; Glycerol 3-phosphate; Hydrogen Ion; Isopentadecanoyl-CoA; LPA(a-13:0/0:0); NAD; NADH; PA(a-13:0/i-15:0); PG(a-13:0/i-15:0); PGP(a-13:0/i-15:0); Phosphate; Pyrophosphate; Water

## Steps
1. NADH + Dihydroxyacetone phosphate + Hydrogen Ion => NAD + Glycerol 3-phosphate; enzyme: Glycerol-3-phosphate dehydrogenase [NAD(+)], cytoplasmic (GPD1)
2. Anteisotridecanoyl-CoA + Glycerol 3-phosphate => Coenzyme A + LPA(a-13:0/0:0); enzyme: Glycerol-3-phosphate acyltransferase 1, mitochondrial (GPAM)
3. Isopentadecanoyl-CoA + LPA(a-13:0/0:0) => Coenzyme A + PA(a-13:0/i-15:0); enzyme: 1-acyl-sn-glycerol-3-phosphate acyltransferase epsilon (AGPAT5)
4. Cytidine triphosphate + PA(a-13:0/i-15:0) => CDP-DG(a-13:0/i-15:0) + Pyrophosphate; enzyme: Phosphatidate cytidylyltransferase 2 (CDS2); EC 2.7.7.41
5. CDP-DG(a-13:0/i-15:0) + Glycerol 3-phosphate => Cytidine monophosphate + PGP(a-13:0/i-15:0); enzyme: CDP-diacylglycerol--glycerol-3-phosphate 3-phosphatidyltransferase, mitochondrial (PGS1); EC 2.7.8.5
6. Water + PGP(a-13:0/i-15:0) => PG(a-13:0/i-15:0) + Phosphate; enzyme: Phosphatidylglycerophosphatase and protein-tyrosine phosphatase 1 (PTPMT1)
7. CDP-DG(i-13:0/18:2(9Z,11Z)) + PG(a-13:0/i-15:0) => Cytidine monophosphate + CL(a-13:0/i-15:0/i-13:0/18:2(9Z,11Z)); enzyme: Cardiolipin synthase (CRLS1)

## Linked pathways
Glycolysis via Dihydroxyacetone phosphate

## References
PMID 16678169, PMID 21173190, PMID 22409430, PMID 18238778, PMID 16460752, PMID 24549054, PMID 7772607, PMID 14702039, PMID 17974005